L-serine biosynthesis I in an organism or community that the file does not name
Subsystem of GCA_010120595.1 (dienerlab/2026_strain_course), a genome-scale metabolic model of an organism or community that the file does not name. It holds 4 reactions and 2 genes.

- H2O + phosphoserine -> Phosphate + L-Serine in the cytosol. O-phospho-L-serine phosphohydrolase (EC 3.1.3.3), encoded by CP038020_1_2073.
- H2O + D-O-Phosphoserine -> Phosphate + D-Serine in the cytosol. D-O-Phosphoserine phosphohydrolase (EC 3.1.3.3), encoded by CP038020_1_2073.
- 2-Oxoglutarate + phosphoserine <-> L-Glutamate + 3-Phosphonooxypyruvate in the cytosol. 3-Phosphoserine:2-oxoglutarate aminotransferase (EC 2.6.1.52), encoded by CP038020_1_2083.
- 2-Oxoglutarate + 4-(Phosphonooxy)-threonine <-> L-Glutamate + 2-Oxo-3-hydroxy-4-phosphobutanoate in the cytosol. O-Phospho-4-hydroxy-L-threonine:2-oxoglutarate aminotransferase (EC 2.6.1.52), encoded by CP038020_1_2083.